Galactose metabolism in Clostridium sp. CAG:632
Subsystem of 1262830.0 (lanl/friendlyNets), a genome-scale metabolic model of Clostridium sp. CAG:632. It holds 11 reactions and 9 genes.
The model file names no subsystems; reactions are grouped by the subsystem or pathway that their identifiers have in BiGG, VMH, KEGG or MetaCyc, so a group may be only a fragment of its pathway.

- D-Tagatose 6-phosphate + ATP -> D-Tagatose 1,6-biphosphate + ADP + H+ in the cytosol. ATP:D-tagatose-6-phosphate 1-phosphotransferase (EC 2.7.1.11, 2.7.1.144, 2.7.1.56), encoded by CCY59709.1.
- UDP-glucose <-> UDP-galactose in the cytosol. UDPglucose 4-epimerase (EC 5.1.3.2), encoded by CCY59207.1 or CCY58113.1.
- UDP-glucose + D-Galactose 1-phosphate <-> UDP-galactose + Glucose-1-phosphate in the cytosol. UDPglucose:alpha-D-galactose-1-phosphate uridylyltransferase (EC 2.7.7.12), encoded by CCY58112.1.
- Dulcose + Protein N-pros-phosphohistidine <-> Protein histidine + Galactitol 1-phosphate in the cytosol. Protein-N(pai)-phosphohistidine:sugar N(pai)-phosphotransferase (EC 2.7.1.69), encoded by CCY58829.1 or CCY58829.1 or CCY58829.1.
- Stachyose + H2O -> Galactose + Melitose in the cytosol. a-galactosidase (stachyose) (EC 3.2.1.22), encoded by CCY59081.1.
- Melibiose + H2O <-> Galactose + D-Glucose in the cytosol. melibiose galactohydrolase (EC 3.2.1.22), encoded by CCY59081.1.
- ATP + Galactose -> ADP + H+ + D-Galactose 1-phosphate in the cytosol. ATP:D-galactose 1-phosphotransferase (EC 2.7.1.6), encoded by CCY58114.1.
- D-Galactose 1-phosphate + UTP -> PPi + UDP-galactose in the cytosol. UTP:alpha-D-galactose-1-phosphate uridylyltransferase (EC 2.7.7.10), encoded by CCY58112.1.
- Melitose + H2O -> Sucrose + Galactose in the cytosol. Raffinose galactohydrolase (EC 3.2.1.22), encoded by CCY59081.1.
- Sucrose + H2O -> D-Glucose + D-Fructose in the cytosol. sucrose glucohydrolase (EC 3.2.1.10, 3.2.1.20, 3.2.1.48), encoded by CCY57810.1 or CCY58155.1.
- Manninotriose + H2O -> Galactose + Melibiose in the cytosol. rxn03838 (EC 3.2.1.22), encoded by CCY59081.1.